sulfatereductionII(assimilatory) in an organism or community that the file does not name
Subsystem of PlantCoreMetabolism v1.3.0 (Toepfer-Lab/cobramod), a genome-scale metabolic model of an organism or community that the file does not name. It holds 3 reactions.

reaction | equation | compartment | EC | gene rule | PMID
SULFATE_ADENYLYLTRANS_RXN_p: SULFATE-ADENYLYLTRANS-RXN:Sulfate adenylyltransferase | 0.9 ATP + 0.45 H+ + Sulfate + 0.1 aATP → 0.55 PPi + 0.45 bPPI + APS | plastid | 2.7.7.4 | - | -
1.8.4.9_RXN_p: 1.8.4.9-RXN:Adenylyl-sulfate reductase (glutathione) | 2 GSH + APS → 0.91 OXIDIZED-GLUTATHIONE + 1.92 H+ + 0.83 Sulfite + 0.17 aSO3 + AMP + 0.09 OXIDIZED-GLUTATHIONE | plastid | 1.8.4.9 | - | -
SULFITE_REDUCTASE_FERREDOXIN_RXN_p: SULFITE-REDUCTASE-FERREDOXIN-RXN:Sulfite reductase (ferredoxin) | 6 Reduced_ferredoxins + 0.83 Sulfite + 6.83 H+ + 0.17 aSO3 → 3 H2O + 6 Oxidized_ferredoxins + H2S | plastid | 1.8.7.1 | - | -